Pyruvate metabolism in Sorangium cellulosum So ce56
Subsystem of KBase model GCF_000067165.1, a genome-scale metabolic model of Sorangium cellulosum So ce56. It holds 9 reactions and 13 genes.
The model file names no subsystems; reactions are grouped by the subsystem or pathway that their identifiers have in BiGG, VMH, KEGG or MetaCyc, so a group may be only a fragment of its pathway.

1. phosphate:oxaloacetate carboxy-lyase (adding phosphate;phosphoenolpyruvate-forming), EC 4.1.1.31
   Phosphate + Oxaloacetate + H+ <-> H2O + CO2 + Phosphoenolpyruvate  (cytosol)
   Genes: SCE_RS17530

2. ATP:pyruvate,phosphate phosphotransferase, EC 2.7.9.1
   ATP + Phosphate + Pyruvate <-> PPi + AMP + Phosphoenolpyruvate + 2 H+  (cytosol)
   Genes: SCE_RS38650

3. (S)-Lactate:ferricytochrome-c 2-oxidoreductase, EC 1.1.2.3
   2 Cytochrome c3+ + L-Lactate <-> Pyruvate + 2 H+ + 2 Cytochrome c2+  (cytosol)
   Genes: SCE_RS26915

4. ATP:pyruvate,water phosphotransferase, EC 2.7.9.2
   H2O + ATP + Pyruvate -> Phosphate + AMP + Phosphoenolpyruvate + 3 H+  (cytosol)
   Genes: SCE_RS23470 and SCE_RS40490

5. Acetyl phosphate phosphohydrolase, EC 3.6.1.7
   H2O + Acetylphosphate -> Phosphate + Acetate + H+  (cytosol)
   Genes: SCE_RS40610

6. (R)-S-Lactoylglutathione hydrolase, EC 3.1.2.6
   H2O + (R)-S-Lactoylglutathione -> GSH + H+ + D-Lactate  (cytosol)
   Genes: SCE_RS40945

7. (R)-S-Lactoylglutathione methylglyoxal-lyase (isomerizing), EC 4.4.1.5
   (R)-S-Lactoylglutathione <-> GSH + 2-Oxopropanal  (cytosol)
   Genes: SCE_RS28870 and SCE_RS27640 and SCE_RS18305

8. acetyl-CoA:glyoxylate C-acetyltransferase (thioester-hydrolysing, carboxymethyl-forming), EC 2.3.3.9, 4.1.3.2
   H2O + Acetyl-CoA + Glyoxalate -> CoA + H+ + L-Malate  (cytosol)
   Genes: SCE_RS44710

9. (S)-malate:NAD+ oxidoreductase (decarboxylating), EC 1.1.1.38, 1.1.1.39
   NAD + L-Malate -> NADH + CO2 + Pyruvate  (cytosol)
   Genes: SCE_RS46665 and SCE_RS28810

Genes: SCE_RS23470, SCE_RS40490, SCE_RS17530, SCE_RS26915, SCE_RS38650, SCE_RS46665, SCE_RS28810, SCE_RS40610, SCE_RS40945, SCE_RS44710, SCE_RS28870, SCE_RS27640, SCE_RS18305